One subsystem of AGORA2 Salmonella enterica subsp enterica serovar Senftenberg str SS209, a genome-scale metabolic model of Salmonella enterica subsp enterica serovar Senftenberg str SS209, version 2.01: 439 reactions (part 1 of 2).

- (S)-propane-1,2-diol [extracellular space] <=> (S)-propane-1,2-diol [periplasm]. (S)-propane-1,2-diol diffusion extracellular to periplasm, no gene assigned.
- (S)-propane-1,2-diol [periplasm] <=> (S)-propane-1,2-diol [cytosol]. S-Propane-1,2-diol facilitated transport, periplasmatic, no gene assigned.
- 1,5-Diaminopentane [extracellular space] <=> 1,5-Diaminopentane [periplasm]. 1,5-Diaminopentane diffusion extracellular to periplasm, no gene assigned.
- 1,5-Diaminopentane [cytosol] + H+ [periplasm] + L-lysine [periplasm] <=> 1,5-Diaminopentane [periplasm] + H+ [cytosol] + L-lysine [cytosol]. Lysine/Cadaverine antiporter, periplasmatic, no gene assigned.
- H+ [periplasm] + L-lysine [periplasm] <=> H+ [cytosol] + L-lysine [cytosol]. L-lysine reversible transport via proton symport, periplasmatic, no gene assigned.
- H+ [periplasm] + L-lysine [cytosol] => H+ [cytosol] + L-lysine [periplasm]. L-lysine transport out via proton antiport (cytoplasm to extracellular), periplasmatic, no gene assigned.
- L-lysine [extracellular space] <=> L-lysine [periplasm]. L-lysine diffusion extracellular to periplasm, no gene assigned.
- 1,5-Diaminopentane [cytosol] => 1,5-Diaminopentane [periplasm]. 1,5-Diaminopentane (cadaverine) export, periplasmatic, no gene assigned.
- 2-Dehydro-3-deoxy-D-gluconate [extracellular space] <=> 2-Dehydro-3-deoxy-D-gluconate [periplasm]. 2-Dehydro-3-deoxy-D-gluconate diffusion extracellular to periplasm, no gene assigned.
- 2-Dehydro-3-deoxy-D-gluconate [periplasm] + H+ [periplasm] <=> 2-Dehydro-3-deoxy-D-gluconate [cytosol] + H+ [cytosol]. 2-dehydro-3-deoxy-D-gluconate transport via proton symport, reversible, periplasmatic, no gene assigned.
- 2-Demethylmenaquinone 8 [extracellular space] <=> 2-Demethylmenaquinone 8 [periplasm]. 2-Demethylmenaquinone 8 diffusion extracellular to periplasm, no gene assigned.
- 2-Demethylmenaquinone 8 [periplasm] + ATP [cytosol] + H2O [cytosol] => 2-Demethylmenaquinone 8 [cytosol] + ADP [cytosol] + H+ [cytosol] + phosphate [cytosol]. 2-Demethylmenaquinone 8 uptake via ABC transporter, periplasmatic, no gene assigned.
- (3,4-dihydroxyphenyl)acetate [extracellular space] <=> (3,4-dihydroxyphenyl)acetate [periplasm]. (3,4-dihydroxyphenyl)acetate diffusion extracellular to periplasm, no gene assigned.
- (3,4-dihydroxyphenyl)acetate [periplasm] + H+ [periplasm] <=> (3,4-dihydroxyphenyl)acetate [cytosol] + H+ [cytosol]. (3,4-dihydroxyphenyl)acetate transport in via proton symport reversible, periplasmatic, no gene assigned.
- L-dopa [extracellular space] <=> L-dopa [periplasm]. L-dopa diffusion extracellular to periplasm, no gene assigned.
- L-dopa [periplasm] + Dopamine [cytosol] <=> L-dopa [cytosol] + Dopamine [periplasm]. L-Dopa/Dopamine antiport, periplasmatic, no gene assigned.
- Dopamine [extracellular space] <=> Dopamine [periplasm]. Dopamine diffusion extracellular to periplasm, no gene assigned.
- 3-Hydroxyphenylacetate [extracellular space] <=> 3-Hydroxyphenylacetate [periplasm]. 3-Hydroxyphenylacetate diffusion extracellular to periplasm, no gene assigned.
- 3-Hydroxyphenylacetate [periplasm] + H+ [periplasm] <=> 3-Hydroxyphenylacetate [cytosol] + H+ [cytosol]. 3-Hydroxyphenylacetate transport in via proton symport reversible, periplasmatic, no gene assigned.
- 4-Aminobutanoate [extracellular space] <=> 4-Aminobutanoate [periplasm]. 4-Aminobutanoate diffusion extracellular to periplasm, no gene assigned.
- 4-Aminobutanoate [periplasm] + H+ [periplasm] <=> 4-Aminobutanoate [cytosol] + H+ [cytosol]. Transport of 4-Aminobutyrate  via Proton Symport, Reversible, periplasmatic, no gene assigned.
- 5-Aminosalicylic Acid (Mesalamine) [extracellular space] <=> 5-Aminosalicylic Acid (Mesalamine) [periplasm]. 5-aminosalicylic acid (Mesalamine) diffusion extracellular to periplasm, no gene assigned.
- 5-Aminosalicylic Acid (Mesalamine) [periplasm] <=> 5-Aminosalicylic Acid (Mesalamine) [cytosol]. 5-aminosalicylic acid permease, periplasmatic, no gene assigned.
- 5-Fluorouracil [extracellular space] <=> 5-Fluorouracil [periplasm]. 5-Fluorouracil diffusion extracellular to periplasm, no gene assigned.
- 5-Fluorouracil [periplasm] <=> 5-Fluorouracil [cytosol]. 5-Fluorouracil transport via Faciliated Diffusion, periplasmatic, no gene assigned.
- 7-Aminoclonazepam [extracellular space] <=> 7-Aminoclonazepam [periplasm]. 7-Aminoclonazepam diffusion extracellular to periplasm, no gene assigned.
- N-Acetyl-5-Aminosalicylic Acid [cytosol] <=> N-Acetyl-5-Aminosalicylic Acid [periplasm]. N-Acetyl-5-Aminosalicylic Acid permease, periplasmatic, no gene assigned.
- N-Acetyl-5-Aminosalicylic Acid [extracellular space] <=> N-Acetyl-5-Aminosalicylic Acid [periplasm]. N-Acetyl-5-Aminosalicylic Acid diffusion extracellular to periplasm, no gene assigned.
- Acetaldehyde [extracellular space] <=> Acetaldehyde [periplasm]. acetaldehyde diffusion extracellular to periplasm, no gene assigned.
- Acetaldehyde [periplasm] <=> Acetaldehyde [cytosol]. Acetaldehyde Reversible Transport, periplasmatic, no gene assigned.
- N-acetyl-D-glucosamine [extracellular space] <=> N-acetyl-D-glucosamine [periplasm]. N-acetyl-D-glucosamine diffusion extracellular to periplasm, no gene assigned.
- N-acetyl-D-glucosamine [periplasm] + H+ [periplasm] => N-acetyl-D-glucosamine [cytosol] + H+ [cytosol]. N-acetylglucosamine transport via proton symport irreversible, periplasmatic, no gene assigned.
- N-acetyl-D-glucosamine [periplasm] + Phosphoenolpyruvate [cytosol] => N-acetyl-D-glucosamine 6-phosphate(2-) [cytosol] + Pyruvate [cytosol]. N-Acetyl-D-glucosamine transport via PEP:Pyr PTS, periplasmatic, no gene assigned.
- H+ [periplasm] + Pyruvate [periplasm] <=> H+ [cytosol] + Pyruvate [cytosol]. Transport of Pyruvate Reversible via Proton Symport, periplasmatic, no gene assigned.
- N-Acetylisoniazid [cytosol] <=> N-Acetylisoniazid [periplasm]. N-Acetylisoniazid permease, periplasmatic, no gene assigned.
- N-Acetylisoniazid [extracellular space] <=> N-Acetylisoniazid [periplasm]. N-Acetylisoniazid diffusion extracellular to periplasm, no gene assigned.
- N-acetylneuraminate [extracellular space] <=> N-acetylneuraminate [periplasm]. N-acetylneuraminate diffusion extracellular to periplasm, no gene assigned.
- N-acetylneuraminate [periplasm] + ATP [cytosol] + H2O [cytosol] => N-acetylneuraminate [cytosol] + ADP [cytosol] + H+ [cytosol] + phosphate [cytosol]. N-acetylneuraminic acid uptake via ABC transporter, periplasmatic, no gene assigned.
- Acetate [extracellular space] <=> Acetate [periplasm]. acetate diffusion extracellular to periplasm, no gene assigned.
- Acetate [periplasm] <=> Acetate [cytosol]. acetate transporter, periplasmatic, no gene assigned.
- Adenine [extracellular space] <=> Adenine [periplasm]. Adenine diffusion extracellular to periplasm, no gene assigned.
- Adenosine [extracellular space] <=> Adenosine [periplasm]. Adenosine diffusion extracellular to periplasm, no gene assigned.
- Adenosine [periplasm] + H+ [periplasm] <=> Adenosine [cytosol] + H+ [cytosol]. Adenosine Transport Cnt3, periplasmatic, no gene assigned.
- Adenosylcobalamin [extracellular space] <=> Adenosylcobalamin [periplasm]. Adenosylcobalamin diffusion extracellular to periplasm, no gene assigned.
- Adenosylcobalamin [periplasm] + ATP [cytosol] + H2O [cytosol] => Adenosylcobalamin [cytosol] + ADP [cytosol] + H+ [cytosol] + phosphate [cytosol]. Adenosylcobalamin transport via ABC system, periplasmatic, no gene assigned.
- Adenosylcobalamin [cytosol] => Adenosylcobalamin [periplasm]. Release of B12 by SIMPle Diffusion, periplasmatic, no gene assigned.
- 2-Oxoglutarate [extracellular space] <=> 2-Oxoglutarate [periplasm]. 2-Oxoglutarate diffusion extracellular to periplasm, no gene assigned.
- 2-Oxoglutarate [periplasm] + H+ [periplasm] <=> 2-Oxoglutarate [cytosol] + H+ [cytosol]. 2-oxoglutarate reversible transport via symport, periplasmatic, no gene assigned.
- L-alanyl-L-aspartate [extracellular space] <=> L-alanyl-L-aspartate [periplasm]. L-alanyl-L-aspartate diffusion extracellular to periplasm, no gene assigned.
- L-alanyl-L-aspartate [periplasm] + ATP [cytosol] + H2O [cytosol] => ADP [cytosol] + L-alanyl-L-aspartate [cytosol] + H+ [cytosol] + phosphate [cytosol]. L-alanyl-L-aspartate transport via ABC system, periplasmatic, no gene assigned.
- L-alanyl-L-glutamine [extracellular space] <=> L-alanyl-L-glutamine [periplasm]. L-alanyl-L-glutamine diffusion extracellular to periplasm, no gene assigned.
- L-alanyl-L-glutamine [periplasm] + ATP [cytosol] + H2O [cytosol] => ADP [cytosol] + L-alanyl-L-glutamine [cytosol] + H+ [cytosol] + phosphate [cytosol]. L-alanyl-L-glutamine transport via ABC system, periplasmatic, no gene assigned.
- L-alanyl-L-glutamate [extracellular space] <=> L-alanyl-L-glutamate [periplasm]. L-alanyl-L-glutamate diffusion extracellular to periplasm, no gene assigned.
- L-alanyl-L-glutamate [periplasm] + ATP [cytosol] + H2O [cytosol] => ADP [cytosol] + L-alanyl-L-glutamate [cytosol] + H+ [cytosol] + phosphate [cytosol]. L-alanyl-L-glutamate transport via ABC system, periplasmatic, no gene assigned.
- L-alanylglycine [extracellular space] <=> L-alanylglycine [periplasm]. L-alanylglycine diffusion extracellular to periplasm, no gene assigned.
- L-alanylglycine [periplasm] + ATP [cytosol] + H2O [cytosol] => ADP [cytosol] + L-alanylglycine [cytosol] + H+ [cytosol] + phosphate [cytosol]. L-alanylglycine transport via ABC system, periplasmatic, no gene assigned.
- L-alanyl-L-histidine [extracellular space] <=> L-alanyl-L-histidine [periplasm]. L-alanyl-L-histidine diffusion extracellular to periplasm, no gene assigned.
- L-alanyl-L-histidine [periplasm] + ATP [cytosol] + H2O [cytosol] => ADP [cytosol] + L-alanyl-L-histidine [cytosol] + H+ [cytosol] + phosphate [cytosol]. L-alanyl-L-histidine transport via ABC system, periplasmatic, no gene assigned.
- L-alanyl-L-leucine [extracellular space] <=> L-alanyl-L-leucine [periplasm]. L-alanyl-L-leucine diffusion extracellular to periplasm, no gene assigned.
- L-alanyl-L-leucine [periplasm] + ATP [cytosol] + H2O [cytosol] => ADP [cytosol] + L-alanyl-L-leucine [cytosol] + H+ [cytosol] + phosphate [cytosol]. L-alanyl-L-leucine transport via ABC system, periplasmatic, no gene assigned.
- L-alanyl-L-threonine [extracellular space] <=> L-alanyl-L-threonine [periplasm]. L-alanyl-L-threonine diffusion extracellular to periplasm, no gene assigned.
- L-alanyl-L-threonine [periplasm] + ATP [cytosol] + H2O [cytosol] => ADP [cytosol] + L-alanyl-L-threonine [cytosol] + H+ [cytosol] + phosphate [cytosol]. L-alanyl-L-threonine transport via ABC system, periplasmatic, no gene assigned.
- D-alanine [extracellular space] <=> D-alanine [periplasm]. D-alanine diffusion extracellular to periplasm, no gene assigned.
- D-alanine [periplasm] + H+ [periplasm] <=> D-alanine [cytosol] + H+ [cytosol]. D-Alanine Transport via Proton Symport, periplasmatic, no gene assigned.
- L-alanine [extracellular space] <=> L-alanine [periplasm]. L-alanine diffusion extracellular to periplasm, no gene assigned.
- L-alanine [periplasm] <=> L-alanine [cytosol]. Transport of Alanine via Pat4, periplasmatic, no gene assigned.
- L-alanine [periplasm] + H+ [periplasm] => L-alanine [cytosol] + H+ [cytosol]. L-alanine transport in via proton symport, periplasmatic, no gene assigned.
- Allantoin [extracellular space] <=> Allantoin [periplasm]. Allantoin diffusion extracellular to periplasm, no gene assigned.
- Allantoin [periplasm] + H+ [periplasm] <=> Allantoin [cytosol] + H+ [cytosol]. Allatoin transport in via proton symport, periplasmatic, no gene assigned.
- 7-Amino Nitrozepam [extracellular space] <=> 7-Amino Nitrozepam [periplasm]. 7-Amino Nitrozepam diffusion extracellular to periplasm, no gene assigned.
- Arabinotriose [extracellular space] <=> Arabinotriose [periplasm]. Arabinotriose diffusion extracellular to periplasm, no gene assigned.
- L-arabinose [extracellular space] <=> L-arabinose [periplasm]. L-arabinose diffusion extracellular to periplasm, no gene assigned.
- L-arabinose [periplasm] + ATP [cytosol] + H2O [cytosol] => ADP [cytosol] + L-arabinose [cytosol] + H+ [cytosol] + phosphate [cytosol]. L-arabinose transport via ABC system, periplasmatic (EC 3.6.3.17), no gene assigned.
- Arbutin [extracellular space] <=> Arbutin [periplasm]. Arbutin diffusion extracellular to periplasm, no gene assigned.
- Arbutin [periplasm] + Phosphoenolpyruvate [cytosol] => Arbutin 6-phosphate [cytosol] + Pyruvate [cytosol]. arbutin transport via PEP:Pyr PTS, periplasmatic, no gene assigned.
- L-arginine [extracellular space] <=> L-arginine [periplasm]. L-arginine diffusion extracellular to periplasm, no gene assigned.
- L-arginine [periplasm] + Ornithine [cytosol] <=> L-arginine [cytosol] + Ornithine [periplasm]. Y+Lat2 Utilized Transport, periplasmatic, no gene assigned.
- ATP [cytosol] + H2O [cytosol] + Ornithine [periplasm] => ADP [cytosol] + H+ [cytosol] + Ornithine [cytosol] + phosphate [cytosol]. ornithine transport via ABC system, periplasmatic (EC 3.6.3.21), no gene assigned.
- H+ [periplasm] + Ornithine [periplasm] <=> H+ [cytosol] + Ornithine [cytosol]. orntithine reversible transport in via proton symport, periplasmatic, no gene assigned.
- Ornithine [cytosol] + Putrescine [periplasm] <=> Ornithine [periplasm] + Putrescine [cytosol]. putrescine/ornithine antiporter, periplasmatic, no gene assigned.
- Ornithine [extracellular space] <=> Ornithine [periplasm]. Ornithine diffusion extracellular to periplasm, no gene assigned.
- arsenite [extracellular space] <=> arsenite [periplasm]. arsenite diffusion extracellular to periplasm, no gene assigned.
- arsenite [periplasm] <=> arsenite [cytosol]. arsenite transport via diffusion, periplasmatic, no gene assigned.
- arsenate [extracellular space] <=> arsenate [periplasm]. arsenate diffusion extracellular to periplasm, no gene assigned.
- arsenate [periplasm] <=> arsenate [cytosol]. Arsenate transport via permease, periplasmatic, no gene assigned.
- L-aspartate [extracellular space] <=> L-aspartate [periplasm]. L-aspartate diffusion extracellular to periplasm, no gene assigned.
- L-aspartate [periplasm] + ATP [cytosol] + H2O [cytosol] => ADP [cytosol] + L-aspartate [cytosol] + H+ [cytosol] + phosphate [cytosol]. L-aspartate transport via ABC system, periplasmatic (EC 3.6.3.21), no gene assigned.
- L-aspartate [periplasm] + 2 H+ [periplasm] => L-aspartate [cytosol] + 2 H+ [cytosol]. Aspartate transport via proton symport (2 H) irreversible, periplasmatic, no gene assigned.
- L-aspartate [periplasm] + 3 H+ [periplasm] => L-aspartate [cytosol] + 3 H+ [cytosol]. L-asparate transport via proton symport (3 H), periplasmatic, no gene assigned.
- Benzamide [periplasm] + H+ [periplasm] <=> Benzamide [cytosol] + H+ [cytosol]. Benzamide transport via proton symport, periplasm, no gene assigned.
- benzoate [cytosol] => benzoate [periplasm]. beta-glucuronidase reaction product export Benzoate, periplasmatic, no gene assigned.
- benzoate [extracellular space] <=> benzoate [periplasm]. benzoate diffusion extracellular to periplasm, no gene assigned.
- chenodeoxycholate [extracellular space] <=> chenodeoxycholate [periplasm]. chenodeoxycholate diffusion extracellular to periplasm, no gene assigned.
- calcium(2+) [extracellular space] <=> calcium(2+) [periplasm]. calcium(2+) diffusion extracellular to periplasm (EC 3.6.3.8), no gene assigned.
- calcium(2+) [periplasm] + H+ [cytosol] => calcium(2+) [cytosol] + H+ [periplasm]. Calcium transport via proton antiport, irreversible, periplasmatic, no gene assigned.
- Cob(I)alamin [extracellular space] <=> Cob(I)alamin [periplasm]. Cob(I)alamin diffusion extracellular to periplasm, no gene assigned.
- ATP [cytosol] + Cob(I)alamin [periplasm] + H2O [cytosol] => ADP [cytosol] + Cob(I)alamin [cytosol] + H+ [cytosol] + phosphate [cytosol]. Cob(1)alamin transport via ABC system, periplasmatic (EC 3.6.3.33), no gene assigned.
- Cob(I)alamin [cytosol] => Cob(I)alamin [periplasm]. Cobalamin secretion, periplasmatic, no gene assigned.
- Cob(II)alamin [extracellular space] <=> Cob(II)alamin [periplasm]. Cob(II)alamin diffusion extracellular to periplasm, no gene assigned.
- ATP [cytosol] + Cob(II)alamin [periplasm] + H2O [cytosol] => ADP [cytosol] + Cob(II)alamin [cytosol] + H+ [cytosol] + phosphate [cytosol]. Cob(II)alamin transport via ABC system, periplasmatic, no gene assigned.
- ATP [cytosol] + Cadmium [cytosol] + H2O [cytosol] => ADP [cytosol] + Cadmium [periplasm] + H+ [cytosol] + phosphate [cytosol]. cadmium transport out via ABC system, periplasmatic, no gene assigned.
- Cadmium [extracellular space] <=> Cadmium [periplasm]. Cadmium diffusion extracellular to periplasm, no gene assigned.
- L-cysteinylglycine [extracellular space] <=> L-cysteinylglycine [periplasm]. L-cysteinylglycine diffusion extracellular to periplasm, no gene assigned.
- ATP [cytosol] + L-cysteinylglycine [periplasm] + H2O [cytosol] => ADP [cytosol] + L-cysteinylglycine [cytosol] + H+ [cytosol] + phosphate [cytosol]. L-cysteinylglycine transport via ABC system, periplasmatic, no gene assigned.
- Chloramphenicol [extracellular space] <=> Chloramphenicol [periplasm]. Chloramphenicol diffusion extracellular to periplasm, no gene assigned.
- Cholate [extracellular space] <=> Cholate [periplasm]. Cholate diffusion extracellular to periplasm, no gene assigned.
- Citrate [extracellular space] <=> Citrate [periplasm]. Citrate diffusion extracellular to periplasm, no gene assigned.
- Citrate [periplasm] + H+ [periplasm] => Citrate [cytosol] + H+ [cytosol]. citrate transport in via proton symport, periplasmatic, no gene assigned.
- Citrate [periplasm] + Succinate [cytosol] <=> Citrate [cytosol] + Succinate [periplasm]. Citrate transport via succinate antiport, periplasmatic, no gene assigned.
- 2 H+ [periplasm] + Succinate [periplasm] => 2 H+ [cytosol] + Succinate [cytosol]. succinate transport via proton symport (2 H), periplasmatic, no gene assigned.
- Succinate [cytosol] <=> Succinate [periplasm]. Succinate transport via diffusion, periplasmatic, no gene assigned.
- 3 H+ [periplasm] + Succinate [periplasm] => 3 H+ [cytosol] + Succinate [cytosol]. Succintate transport via proton symport (3 H), periplasmatic, no gene assigned.
- Succinate [extracellular space] <=> Succinate [periplasm]. Succinate diffusion extracellular to periplasm, no gene assigned.
- Chloride [extracellular space] <=> Chloride [periplasm]. Chloride diffusion extracellular to periplasm, no gene assigned.
- Chloride [periplasm] <=> Chloride [cytosol]. Major Facilitator(MFS) TCDB:2.A.1.14.6, periplasmatic, no gene assigned.
- CO2 [extracellular space] <=> CO2 [periplasm]. carbon dioxide diffusion extracellular to periplasm, no gene assigned.
- CO2 [periplasm] <=> CO2 [cytosol]. CO2 Transporter via Diffusion, periplasmatic, no gene assigned.
- Co2+ [extracellular space] <=> Co2+ [periplasm]. Co2+ diffusion extracellular to periplasm, no gene assigned.
- Co2+ [cytosol] <=> Co2+ [periplasm]. cobalt transport in/out via permease (no H+), periplasmatic, no gene assigned.
- L-Carnitine [extracellular space] <=> L-Carnitine [periplasm]. L-Carnitine diffusion extracellular to periplasm, no gene assigned.
- L-Carnitine [periplasm] + gamma-butyrobetaine [cytosol] <=> L-Carnitine [cytosol] + gamma-butyrobetaine [periplasm]. Carnitine/butyrobetaine antiporter, periplasmatic, no gene assigned.
- gamma-butyrobetaine [extracellular space] <=> gamma-butyrobetaine [periplasm]. gamma-butyrobetaine diffusion extracellular to periplasm, no gene assigned.
- cytosine [extracellular space] <=> cytosine [periplasm]. cytosine diffusion extracellular to periplasm, no gene assigned.
- cytosine [periplasm] + H+ [periplasm] => cytosine [cytosol] + H+ [cytosol]. cytosine transport in via proton symport, periplasmatic, no gene assigned.
- crotonobetaine [extracellular space] <=> crotonobetaine [periplasm]. crotonobetaine diffusion extracellular to periplasm, no gene assigned.
- crotonobetaine [cytosol] => crotonobetaine [periplasm]. Crotonobetaine transport, periplasmatic, no gene assigned.
- Cu2+ [extracellular space] <=> Cu2+ [periplasm]. Cu2+ diffusion extracellular to periplasm, no gene assigned.
- ATP [cytosol] + Cu2+ [periplasm] + H2O [cytosol] => ADP [cytosol] + Cu2+ [cytosol] + H+ [cytosol] + phosphate [cytosol]. Copper transport via ABC system, periplasmatic, no gene assigned.
- ATP [cytosol] + Cu2+ [cytosol] + H2O [cytosol] => ADP [cytosol] + Cu2+ [periplasm] + H+ [cytosol] + phosphate [cytosol]. Copper export via ATPase, periplasmatic, no gene assigned.
- L-cysteine [extracellular space] <=> L-cysteine [periplasm]. L-cysteine diffusion extracellular to periplasm, no gene assigned.
- L-cysteine [periplasm] + H+ [periplasm] <=> L-cysteine [cytosol] + H+ [cytosol]. L-cysteine reversible transport via proton symport, periplasmatic, no gene assigned.
- Cytidine [extracellular space] <=> Cytidine [periplasm]. Cytidine diffusion extracellular to periplasm, no gene assigned.
- Cytidine [periplasm] + H+ [periplasm] <=> Cytidine [cytosol] + H+ [cytosol]. Cytidine Transport in via Proton Symport, Reversible, periplasmatic, no gene assigned.
- Clonazepam [extracellular space] <=> Clonazepam [periplasm]. Clonazepam diffusion extracellular to periplasm, no gene assigned.
- 2-deoxyadenosine [extracellular space] <=> 2-deoxyadenosine [periplasm]. 2-deoxyadenosine diffusion extracellular to periplasm, no gene assigned.
- 2-deoxyadenosine [periplasm] + H+ [periplasm] <=> 2-deoxyadenosine [cytosol] + H+ [cytosol]. deoxyadenosine transport in via proton symport reversible, periplasmatic, no gene assigned.
- deoxycholic acid [extracellular space] <=> deoxycholic acid [periplasm]. deoxycholic acid diffusion extracellular to periplasm, no gene assigned.
- Deoxycytidine [extracellular space] <=> Deoxycytidine [periplasm]. Deoxycytidine diffusion extracellular to periplasm, no gene assigned.
- Deoxycytidine [periplasm] + H+ [periplasm] <=> Deoxycytidine [cytosol] + H+ [cytosol]. deoxycytidine transport in via proton symport reversible, periplasmatic, no gene assigned.
- Gemcitabine [extracellular space] <=> Gemcitabine [periplasm]. Gemcitabine diffusion extracellular to periplasm, no gene assigned.
- Gemcitabine + H2O + H+ => 2,2-Difluorodeoxyuridine + Ammonium in the periplasm. Cytidine Deaminase (Gemcitabine), periplasmatic, no gene assigned.
- 2,2-Difluorodeoxyuridine [extracellular space] <=> 2,2-Difluorodeoxyuridine [periplasm]. 2,2-Difluorodeoxyuridine diffusion extracellular to periplasm, no gene assigned.
- glycochenodeoxycholate [extracellular space] <=> glycochenodeoxycholate [periplasm]. glycochenodeoxycholate diffusion extracellular to periplasm, no gene assigned.
- Deoxyguanosine [extracellular space] <=> Deoxyguanosine [periplasm]. Deoxyguanosine diffusion extracellular to periplasm, no gene assigned.
- Deoxyguanosine [periplasm] + H+ [periplasm] => Deoxyguanosine [cytosol] + H+ [cytosol]. deoxyguanosine transport in via proton symport, periplasmatic, no gene assigned.
- 5,6-Dihydro-5-fluorouracil [extracellular space] <=> 5,6-Dihydro-5-fluorouracil [periplasm]. 5,6-Dihydro-5-fluorouracil diffusion extracellular to periplasm, no gene assigned.
- 5,6-Dihydro-5-fluorouracil [periplasm] <=> 5,6-Dihydro-5-fluorouracil [cytosol]. 5,6-Dihydro 5-Fluoro Uracil Transport via Faciliated Diffusion, periplasmatic, no gene assigned.
- Deoxyinosine [extracellular space] <=> Deoxyinosine [periplasm]. Deoxyinosine diffusion extracellular to periplasm, no gene assigned.
- Deoxyinosine [periplasm] + H+ [periplasm] => Deoxyinosine [cytosol] + H+ [cytosol]. deoxyinosine transport in via proton symport, periplasmatic, no gene assigned.
- Dimethyl sulfoxide [extracellular space] <=> Dimethyl sulfoxide [periplasm]. Dimethyl sulfoxide diffusion extracellular to periplasm, no gene assigned.
- Dimethyl sulfide [extracellular space] <=> Dimethyl sulfide [periplasm]. Dimethyl sulfide diffusion extracellular to periplasm, no gene assigned.
- 2-deoxy-D-ribose [extracellular space] <=> 2-deoxy-D-ribose [periplasm]. 2-deoxy-D-ribose diffusion extracellular to periplasm, no gene assigned.
- ATP [cytosol] + 2-deoxy-D-ribose [periplasm] + H2O [cytosol] => ADP [cytosol] + 2-deoxy-D-ribose [cytosol] + H+ [cytosol] + phosphate [cytosol]. Deoxyribose transport via ABC system, periplasmatic, no gene assigned.
- Deoxyuridine [extracellular space] <=> Deoxyuridine [periplasm]. Deoxyuridine diffusion extracellular to periplasm, no gene assigned.
- Deoxyuridine [periplasm] + H+ [periplasm] => Deoxyuridine [cytosol] + H+ [cytosol]. deoxyuridine transport in via proton symport, periplasmatic, no gene assigned.
- Ethanolamine [extracellular space] <=> Ethanolamine [periplasm]. etha[c] diffusion extracellular to periplasm, no gene assigned.
- Ethanolamine [periplasm] + H+ [periplasm] => Ethanolamine [cytosol] + H+ [cytosol]. Ethanolamine transport in via proton symport, periplasmatic, no gene assigned.
- Ethanol [extracellular space] <=> Ethanol [periplasm]. ethanol diffusion extracellular to periplasm, no gene assigned.
- Ethanol [periplasm] + H+ [periplasm] <=> Ethanol [cytosol] + H+ [cytosol]. ethanol reversible transport via proton symport, periplasmatic, no gene assigned.
- 5-Fluorocytosine [extracellular space] <=> 5-Fluorocytosine [periplasm]. 5-Fluorocytosine diffusion extracellular to periplasm, no gene assigned.
- 5-Fluorocytosine [periplasm] <=> 5-Fluorocytosine [cytosol]. 5-fluorocytosine transport via Faciliated Diffusion, periplasmatic, no gene assigned.
- Fe2+ [extracellular space] <=> Fe2+ [periplasm]. Fe2+ diffusion extracellular to periplasm, no gene assigned.
- ATP [cytosol] + Fe2+ [periplasm] + H2O [cytosol] => ADP [cytosol] + Fe2+ [cytosol] + H+ [cytosol] + phosphate [cytosol]. iron (II) transport via ABC system, periplasmatic, no gene assigned.
- Fe3+ [extracellular space] <=> Fe3+ [periplasm]. Fe3+ diffusion extracellular to periplasm, no gene assigned.
- ATP [cytosol] + Fe3+ [periplasm] + H2O [cytosol] => ADP [cytosol] + Fe3+ [cytosol] + H+ [cytosol] + phosphate [cytosol]. iron (III) transport via ABC system, periplasmatic (EC 3.6.3.30), no gene assigned.
- Ferrichrome [extracellular space] <=> Ferrichrome [periplasm]. Ferrichrome diffusion extracellular to periplasm, no gene assigned.
- ATP [cytosol] + Ferrichrome [periplasm] + H2O [cytosol] => ADP [cytosol] + Ferrichrome [cytosol] + H+ [cytosol] + phosphate [cytosol]. Ferrichrome transport via ABC module, periplasmatic (EC 3.6.3.34), no gene assigned.
- Formate [extracellular space] <=> Formate [periplasm]. Formate diffusion extracellular to periplasm, no gene assigned.
- Formate [periplasm] + H+ [periplasm] <=> Formate [cytosol] + H+ [cytosol]. formate transport in via proton symport, periplasmatic, no gene assigned.
- D-Fructose [extracellular space] <=> D-Fructose [periplasm]. D-Fructose diffusion extracellular to periplasm, no gene assigned.
- D-Fructose [periplasm] + Phosphoenolpyruvate [cytosol] => D-Fructose 1-phosphate [cytosol] + Pyruvate [cytosol]. D-fructose transport via PEP:Pyr PTS, periplasmatic, no gene assigned.
- L-Fucose 1-phosphate [extracellular space] <=> L-Fucose 1-phosphate [periplasm]. L-Fucose 1-phosphate diffusion extracellular to periplasm, no gene assigned.
- L-Fucose 1-phosphate [periplasm] + 2 phosphate [cytosol] <=> L-Fucose 1-phosphate [cytosol] + 2 phosphate [periplasm]. Fucose 1-phosphate transport via phosphate antiport, periplasmatic, no gene assigned.
- L-fucose [extracellular space] <=> L-fucose [periplasm]. L-fucose diffusion extracellular to periplasm, no gene assigned.
- 2 L-fucose [periplasm] + H+ [periplasm] <=> 2 L-fucose [cytosol] + H+ [cytosol]. L-fucose transport via proton symport (2 per proton), periplasmatic, no gene assigned.
- Fumarate [extracellular space] <=> Fumarate [periplasm]. Fumarate diffusion extracellular to periplasm, no gene assigned.
- Fumarate [periplasm] + 2 H+ [periplasm] => Fumarate [cytosol] + 2 H+ [cytosol]. Fumarate transport via proton symport (2 H), periplasmatic, no gene assigned.
- Fumarate [periplasm] + H+ [periplasm] <=> Fumarate [cytosol] + H+ [cytosol]. fumarate reversible transport via symport, periplasmatic, no gene assigned.
- D-Glucose 6-phosphate [extracellular space] <=> D-Glucose 6-phosphate [periplasm]. D-Glucose 6-phosphate diffusion extracellular to periplasm, no gene assigned.
- D-Glucose 6-phosphate [periplasm] + 2 phosphate [cytosol] => D-Glucose 6-phosphate [cytosol] + 2 phosphate [periplasm]. Glucose-6-phosphate transport via phosphate antiport, periplasmatic, no gene assigned.
- D-Galactarate [extracellular space] <=> D-Galactarate [periplasm]. D-Galactarate diffusion extracellular to periplasm, no gene assigned.
- D-Galactarate [periplasm] + H+ [periplasm] <=> D-Galactarate [cytosol] + H+ [cytosol]. galactarate transport in via proton symport, periplasmatic, no gene assigned.
- galactitol [extracellular space] <=> galactitol [periplasm]. galactitol diffusion extracellular to periplasm, no gene assigned.
- galactitol [periplasm] + Phosphoenolpyruvate [cytosol] => Galactitol 1-phosphate [cytosol] + Pyruvate [cytosol]. Galactitol transport via PEP:Pyr PTS, periplasmatic, no gene assigned.
- D-Galacturonate [cytosol] + H+ [cytosol] <=> D-Galacturonate [periplasm] + H+ [periplasm]. galacturonate transport in via proton symport, periplasmatic, no gene assigned.
- D-Galacturonate [extracellular space] <=> D-Galacturonate [periplasm]. D-Galacturonate diffusion extracellular to periplasm, no gene assigned.
- D-Galactose [extracellular space] <=> D-Galactose [periplasm]. D-Galactose diffusion extracellular to periplasm, no gene assigned.
- ATP [cytosol] + D-Galactose [periplasm] + H2O [cytosol] => ADP [cytosol] + D-Galactose [cytosol] + H+ [cytosol] + phosphate [cytosol]. D-galactose transport via ABC system, periplasmatic (EC 3.6.3.17), no gene assigned.
- D-Galactose [periplasm] + 2 H+ [periplasm] <=> D-Galactose [cytosol] + 2 H+ [cytosol]. D-Galactose Transport via Proton Symport, periplasmatic, no gene assigned.
- D-Glucosamine [extracellular space] <=> D-Glucosamine [periplasm]. D-Glucosamine diffusion extracellular to periplasm, no gene assigned.
- D-Glucosamine [periplasm] + Phosphoenolpyruvate [cytosol] => D-Glucosamine 6-phosphate [cytosol] + Pyruvate [cytosol]. D-glucosamine transport via PEP:Pyr PTS, periplasmatic, no gene assigned.
- D-Glucosamine [periplasm] + H+ [periplasm] <=> D-Glucosamine [cytosol] + H+ [cytosol]. glucosamine transport (proton symport), periplasmatic, no gene assigned.
- gamma-butyrobetaine [cytosol] => gamma-butyrobetaine [periplasm]. gamma-butyrobetaine transport, periplasmatic, no gene assigned.
- glycolaldehyde [extracellular space] <=> glycolaldehyde [periplasm]. glycolaldehyde diffusion extracellular to periplasm, no gene assigned.
- glycolaldehyde [periplasm] <=> glycolaldehyde [cytosol]. Glycoaldehydye reversible transport, periplasmatic, no gene assigned.
- glycocholate [extracellular space] <=> glycocholate [periplasm]. Glycocholate diffusion extracellular to periplasm, no gene assigned.
- D-gluconate [extracellular space] <=> D-gluconate [periplasm]. D-gluconate diffusion extracellular to periplasm, no gene assigned.
- D-gluconate [periplasm] + H+ [periplasm] <=> D-gluconate [cytosol] + H+ [cytosol]. D-gluconate transport via proton symport, reversible, periplasmatic, no gene assigned.
- D-glucarate(2-) [extracellular space] <=> D-glucarate(2-) [periplasm]. D-glucarate(2-) diffusion extracellular to periplasm, no gene assigned.
- D-glucarate(2-) [periplasm] + H+ [periplasm] <=> D-glucarate(2-) [cytosol] + H+ [cytosol]. glucarate transport in via proton symport, periplasmatic, no gene assigned.
- D-glucuronate [extracellular space] <=> D-glucuronate [periplasm]. D-glucuronate diffusion extracellular to periplasm, no gene assigned.
- D-glucuronate [periplasm] + H+ [periplasm] <=> D-glucuronate [cytosol] + H+ [cytosol]. glucuronate transport in via proton symport, periplasmatic, no gene assigned.
- D-glucose [extracellular space] <=> D-glucose [periplasm]. D-glucose diffusion extracellular to periplasm, no gene assigned.
- ATP [cytosol] + D-glucose [periplasm] + H2O [cytosol] => ADP [cytosol] + D-glucose [cytosol] + H+ [cytosol] + phosphate [cytosol]. D-glucose transport via ABC system, periplasmatic (EC 3.6.3.17), no gene assigned.
- D-glucose [periplasm] + Phosphoenolpyruvate [cytosol] => D-Glucose 6-phosphate [cytosol] + Pyruvate [cytosol]. D-glucose transport via PEP:Pyr PTS, periplasmatic, no gene assigned.
- D-glucose [periplasm] + H+ [periplasm] => D-glucose [cytosol] + H+ [cytosol]. D-glucose transport in via proton symport, periplasmatic, no gene assigned.
- L-glutamine [extracellular space] <=> L-glutamine [periplasm]. L-glutamine diffusion extracellular to periplasm, no gene assigned.
- ATP [cytosol] + L-glutamine [periplasm] + H2O [cytosol] => ADP [cytosol] + L-glutamine [cytosol] + H+ [cytosol] + phosphate [cytosol]. L-glutamine transport via ABC system, periplasmatic (EC 3.6.3.21), no gene assigned.
- L-glutamate [extracellular space] <=> L-glutamate [periplasm]. L-glutamate diffusion extracellular to periplasm, no gene assigned.
- ATP [cytosol] + L-glutamate [periplasm] + H2O [cytosol] => ADP [cytosol] + L-glutamate [cytosol] + H+ [cytosol] + phosphate [cytosol]. L-glutamate transport via ABC system, periplasmatic (EC 3.6.3.21), no gene assigned.
- L-glutamate [periplasm] + H+ [periplasm] <=> L-glutamate [cytosol] + H+ [cytosol]. L-glutamate transport via proton symport, reversible, periplasmatic, no gene assigned.
- L-glutamate [periplasm] + Sodium [periplasm] => L-glutamate [cytosol] + Sodium [cytosol]. Major Facilitator (Mfs) Tcdb:2.A.18.6.3, periplasmatic, no gene assigned.
- Glycyl-L-asparagine [extracellular space] <=> Glycyl-L-asparagine [periplasm]. Glycyl-L-asparagine diffusion extracellular to periplasm, no gene assigned.
- ATP [cytosol] + Glycyl-L-asparagine [periplasm] + H2O [cytosol] => ADP [cytosol] + Glycyl-L-asparagine [cytosol] + H+ [cytosol] + phosphate [cytosol]. Glycyl-L-asparagine transport via ABC system, periplasmatic, no gene assigned.
- Glycyl-L-aspartate [extracellular space] <=> Glycyl-L-aspartate [periplasm]. Glycyl-L-aspartate diffusion extracellular to periplasm, no gene assigned.
- ATP [cytosol] + Glycyl-L-aspartate [periplasm] + H2O [cytosol] => ADP [cytosol] + Glycyl-L-aspartate [cytosol] + H+ [cytosol] + phosphate [cytosol]. Glycyl-L-aspartate transport via ABC system, periplasmatic, no gene assigned.
- glycine betaine [extracellular space] <=> glycine betaine [periplasm]. glycine betaine diffusion extracellular to periplasm, no gene assigned.
- ATP [cytosol] + glycine betaine [periplasm] + H2O [cytosol] => ADP [cytosol] + glycine betaine [cytosol] + H+ [cytosol] + phosphate [cytosol]. Glycine betaine transport via ABC system, periplasmatic, no gene assigned.

Subsystem: Transport, periplasmatic